# Acarbose and validamycin biosynthesis - Shigella flexneri 2003036
KEGG pathway sfn00525
Organism: Shigella flexneri 2003036 (Prokaryotes > Bacteria > Enterobacteria > Shigella)
Derived from the reference map by orthology, which does not show that the pathway is active here.
Class: Metabolism > Biosynthesis of other secondary metabolites

Reactions
D-Glucose 1-phosphate => dTDP-glucose. dTTP + D-Glucose 1-phosphate <=> Diphosphate + dTDP-glucose (R02328, EC 2.7.7.24). Catalysed by glucose-1-phosphate thymidylyltransferase: SFy_2986, SFy_5516.
dTDP-glucose => dTDP-4-oxo-6-deoxy-D-glucose. dTDP-glucose <=> dTDP-4-oxo-6-deoxy-D-glucose + H2O (R06513, EC 4.2.1.46). Catalysed by dTDP-glucose 4,6-dehydratase: SFy_2989, SFy_5515.

Compounds on the reference map, across all species
D-Glucose 1-phosphate; dTDP-glucose; dTDP-4-amino-4,6-dideoxy-D-glucose; Acarbose; dTDP-4-oxo-6-deoxy-D-glucose; Validamycin A; 2-epi-5-epi-Valiolone; 2-epi-5-epi-Valiolone 7-phosphate; 5-epi-Valiolone 7-phosphate; 5-epi-Valiolone; 2-Keto-5-epi-valiolone; Valienone; Valienone 7-phosphate; Salbostatin; Cetoniacytone A; Validoxylamine A; alpha-D-Sedoheptulopyranose 7-phosphate; Acarbose 7IV-phosphate; 5-epi-Valiolol 7-phosphate; 1-epi-Valienol 7-phosphate; 1,7-Diphospho-1-epi-valienol; NDP-1-epi-valienol 7-phosphate; dTDP-acarviose-7-phosphate; 1-epi-Valienol 1-phosphate; NDP-1-epi-valienol; Salbostatin 6'-phosphate; Validamine 7-phosphate; Validone 7-phosphate; Validoxylamine A 7'-phosphate; 2-Amino-5-epi-valiolone; 2-Aminovalienone; Cetoniacytone B; Validamycin B; Valienol 1-phosphate; GDP-valienol; Valienol 7-phosphate

Related pathways
Pentose phosphate pathway; Amino sugar and nucleotide sugar metabolism
